A KEGG organism pathway
Organism: Chaetura pelagica (chimney swift) (Eukaryotes > Animals > Birds > other Neoaves)
The steps and any description are KEGG's general ones. This genome's genes are matched to them by orthology.

Reactions:
- epsilon-Caprolactone => 6-Hydroxyhexanoic acid. epsilon-Caprolactone + H2O <=> 6-Hydroxyhexanoic acid (R03751, EC 3.1.1.17). Catalysed by gluconolactonase: 104391833, 104391834.
- 6-Hydroxyhexanoic acid => Adipate semialdehyde. 6-Hydroxyhexanoic acid + NADP+ <=> Adipate semialdehyde + NADPH + H+ (R05231, EC 1.1.1.2). Catalysed by alcohol dehydrogenase (NADP+): AKR1A1 (104396694).
- 1-Hydroxymethylnaphthalene => 1-Naphthaldehyde. 1-Hydroxymethylnaphthalene + NAD+ <=> 1-Naphthaldehyde + NADH + H+ (R06917, EC 1.1.1.1). Catalysed by S-(hydroxymethyl)glutathione dehydrogenase / alcohol dehydrogenase: 104393673.
- (2-Naphthyl)methanol => 2-Naphthaldehyde. (2-Naphthyl)methanol + NAD+ <=> 2-Naphthaldehyde + NADH + H+ (R06927, EC 1.1.1.1). Catalysed by S-(hydroxymethyl)glutathione dehydrogenase / alcohol dehydrogenase: 104393673.

The pathway described above: Degradation of aromatic compounds - Chaetura pelagica (chimney swift)
KEGG pathway cpea01220
Class: Pathway map
